Sulfur relay system - Chlamydia trachomatis G/9301
KEGG pathway ctv04122
Organism: Chlamydia trachomatis G/9301 (Prokaryotes > Bacteria > Chlamydiota > Chlamydia)
Projected from a reference pathway through KEGG orthologs, so not all of it need apply to this organism.
Class: Genetic Information Processing > Folding, sorting and degradation

## Genes
* CTG9301_01325: putative cysteine desulfurase [K04487; EC 2.8.1.7]
* CTG9301_03825: cysteine desulfurase [K04487; EC 2.8.1.7]
* mnmA (CTG9301_01470): tRNA-specific 2-thiouridylase MnmA [K00566; EC 2.8.1.13]
